AGORA2 Lactobacillus helveticus DPC 4571: Aminosugar metabolism
Organism: Lactobacillus helveticus DPC 4571
10 reactions and 9 genes.
Reactions are grouped by the subsystem they have in other AGORA2 strains.

1. N-Acetylglucosamine-6-Phosphate Deacetylase (AGDC), EC 3.5.1.25
   N-acetyl-D-glucosamine 6-phosphate(2-) + H2O -> Acetate + D-Glucosamine 6-phosphate  (cytoplasm)
   Genes: 405566.17.peg.541

2. Glucosamine-6-Phosphate Deaminase (G6PDA), EC 3.5.99.6
   D-Glucosamine 6-phosphate + H2O -> D-Fructose 6-phosphate + Ammonium  (cytoplasm)
   Genes: 405566.17.peg.2226

3. Glutamine-Fructose-6-Phosphate Transaminase (GF6PTA), EC 2.6.1.16
   D-Fructose 6-phosphate + L-glutamine -> D-Glucosamine 6-phosphate + L-glutamate  (cytoplasm)
   Genes: 405566.6.508.peg

4. UDP-N-Acetylglucosamine Diphosphorylase (UAGDP), EC 2.7.7.23
   N-Acetyl-D-glucosamine 1-phosphate + H+ + UTP -> Diphosphate + UDP-N-acetyl-alpha-D-glucosamine(2-)  (cytoplasm)
   Genes: 405566.6.245_5_4.peg

5. UDP-N-acetylglucosamine 2-epimerase (UAG2E), EC 5.1.3.14
   UDP-N-acetyl-alpha-D-glucosamine(2-) <-> UDP-N-acetyl-D-mannosamine  (cytoplasm)
   Genes: 405566.17.peg.690

6. beta-1,4-N-acetylmannosaminyltransferase (UACMAMAT), EC 2.4.1.187
   UDP-N-acetyl-D-mannosamine + Undecaprenyl diphospho N-acetyl-glucosamine <-> N-Acetyl-beta-D-mannosaminyl-1,4-N-acetyl-D- glucosaminyldiphosphoundecaprenol + H+ + UDP  (cytoplasm)
   Genes: 405566.17.peg.567

7. UDP-N-acetyl-D-glucosamine 2-epimerase (Hydrolysis) (UAG2EMA), EC 3.2.1.183, 5.1.3.14, 5.1.3.7
   H2O + UDP-N-acetyl-alpha-D-glucosamine(2-) <-> N-acetyl-D-mannosamine + H+ + UDP  (cytoplasm)
   Genes: 405566.17.peg.690

8. UDP-N-Acetylglucosamine 4-Epimerase (UAG4E), EC 5.1.3.7
   UDP-N-acetyl-alpha-D-glucosamine(2-) <-> UDP-N-acetyl-D-galactosamine(2-)  (cytoplasm)
   Genes: 405566.17.peg.1655

9. UDP-N-acetylglucosamine 1-carboxyvinyltransferase (EC 2.5.1.7) (UAGCVT_r)
   Phosphoenolpyruvate + UDP-N-acetyl-alpha-D-glucosamine(2-) <-> phosphate + UDP-N-acetyl-3-O-(1-carboxyvinyl)-D-glucosamine  (cytoplasm)
   Genes: 405566.17.peg.264

10. UDPgalactopyranose mutase (UDPGALM), EC 5.4.99.9
   UDP-D-galactose(2-) -> UDP-D-galacto-1,4-furanose  (cytoplasm)
   Genes: 405566.17.peg.1918

Genes: 405566.17.peg.541, 405566.17.peg.2226, 405566.6.508.peg, 405566.17.peg.567, 405566.17.peg.690, 405566.17.peg.1655, 405566.17.peg.264, 405566.6.245_5_4.peg, 405566.17.peg.1918